Cardiolipin Biosynthesis CL(22:5(7Z,10Z,13Z,16Z,19Z)/22:5(4Z,7Z,10Z,13Z,16Z)/16:1(9Z)/22:5(7Z,10Z,13Z,16Z,19Z)) (SMP0340976)

Organism: Mus musculus
Category: Metabolite Pathway / Metabolic

Description
Cardiolipin (CL) is an important component of the inner mitochondrial membrane where it constitutes about 20% of the total lipid composition. It is essential for the optimal function of numerous enzymes that are involved in mitochondrial energy metabolism (Wikipedia). Cardiolipin biosynthesis occurs mainly in the mitochondria, but there also exists an alternative synthesis route for CDP-diacylglycerol that takes place in the endoplasmic reticulum. This second route may supplement this pathway. All membrane-localized enzymes are coloured dark green in the image. First, dihydroxyacetone phosphate (or glycerone phosphate) from glycolysis is used by the cytosolic enzyme glycerol-3-phosphate dehydrogenase [NAD(+)] to synthesize sn-glycerol 3-phosphate. Second, the mitochondrial outer membrane enzyme glycerol-3-phosphate acyltransferase esterifies an acyl-group to the sn-1 position of sn-glycerol 3-phosphate to form 1-acyl-sn-glycerol 3-phosphate (lysophosphatidic acid or LPA). Third, the enzyme 1-acyl-sn-glycerol-3-phosphate acyltransferase converts LPA into phosphatidic acid (PA or 1,2-diacyl-sn-glycerol 3-phosphate) by esterifying an acyl-group to the sn-2 position of the glycerol backbone. PA is then transferred to the inner mitochondrial membrane to continue cardiolipin synthesis. Fourth, magnesium-dependent phosphatidate cytidylyltransferase catalyzes the conversion of PA into CDP-diacylglycerol. Fifth, CDP-diacylglycerol--glycerol-3-phosphate 3-phosphatidyltransferase synthesizes phosphatidylglycerophosphate (PGP). Sixth, phosphatidylglycerophosphatase and protein-tyrosine phosphatase dephosphorylates PGP to form phosphatidylglycerol (PG). Last, cardiolipin synthase catalyzes the synthesis of cardiolipin by transferring a phosphatidyl group from a second CDP-diacylglycerol to PG. It requires a divalent metal cation cofactor.

References
PMID 3027100, PMID 3755721, PMID 3015943, PMID 1721057, PMID 16682971, PMID 16141072